One subsystem of genericHuman2 (SysBioChalmers/LiverCellMetabolismSimulation), a genome-scale metabolic model of Homo sapiens: 30 reactions and 13 genes.

1. HMR_7225, EC 3.2.1.166
   H2O + heparan sulfate proteoglycan => [protein]-L-serine + heparan sulfate, free chain  (compartment l)
   Genes: HPSE2 or HPSE

2. HMR_7226, EC 3.1.6.14
   H2O + heparan sulfate, free chain => heparan sulfate, degradation product 1 + sulfate  (compartment l)
   Genes: GNS

3. HMR_7227, EC 3.10.1.1
   H2O + heparan sulfate, degradation product 1 => heparan sulfate, degradation product 2 + sulfate  (compartment l)
   Genes: SGSH

4. HMR_7228, EC 2.3.1.78
   acetyl-CoA [cytosol] + heparan sulfate, degradation product 2 [compartment l] => CoA [cytosol] + heparan sulfate, degradation product 3 [compartment l]
   Genes: HGSNAT

5. HMR_7229, EC 3.2.1.50
   H2O + heparan sulfate, degradation product 3 => heparan sulfate, degradation product 4 + N-acetylglucosamine  (compartment l)
   Genes: NAGLU

6. HMR_7230, EC 3.2.1.76
   H2O + heparan sulfate, degradation product 4 => heparan sulfate, degradation product 5 + L-iduronic acid  (compartment l)
   Genes: IDUA

7. HMR_7231, EC 3.1.6.14
   H2O + heparan sulfate, degradation product 5 => heparan sulfate, degradation product 6 + sulfate  (compartment l)
   Genes: GNS

8. HMR_7232, EC 3.10.1.1
   H2O + heparan sulfate, degradation product 6 => heparan sulfate, degradation product 7 + sulfate  (compartment l)
   Genes: SGSH

9. HMR_7233, EC 2.3.1.78
   acetyl-CoA [cytosol] + heparan sulfate, degradation product 7 [compartment l] => CoA [cytosol] + heparan sulfate, degradation product 8 [compartment l]
   Genes: HGSNAT

10. HMR_7234, EC 3.2.1.50
   H2O + heparan sulfate, degradation product 8 => heparan sulfate, degradation product 9 + N-acetylglucosamine  (compartment l)
   Genes: NAGLU

11. HMR_7235, EC 3.2.1.31
   H2O + heparan sulfate, degradation product 9 => glucuronate + heparan sulfate, degradation product 10  (compartment l)
   Genes: KL or GUSB

12. HMR_7236
   H2O + heparan sulfate, degradation product 10 => heparan sulfate, degradation product 11 + sulfate  (compartment l)

13. HMR_7237, EC 3.1.6.14
   H2O + heparan sulfate, degradation product 11 => heparan sulfate, degradation product 12 + sulfate  (compartment l)
   Genes: GNS

14. HMR_7238, EC 3.10.1.1
   H2O + heparan sulfate, degradation product 12 => heparan sulfate, degradation product 13 + sulfate  (compartment l)
   Genes: SGSH

15. HMR_7239, EC 2.3.1.78
   acetyl-CoA [cytosol] + heparan sulfate, degradation product 13 [compartment l] => CoA [cytosol] + heparan sulfate, degradation product 14 [compartment l]
   Genes: HGSNAT

16. HMR_7240, EC 3.2.1.50
   H2O + heparan sulfate, degradation product 14 => heparan sulfate, degradation product 15 + N-acetylglucosamine  (compartment l)
   Genes: NAGLU

17. HMR_7241, EC 3.1.6.13
   H2O + heparan sulfate, degradation product 15 => heparan sulfate, degradation product 16 + sulfate  (compartment l)
   Genes: IDS

18. HMR_7242, EC 3.2.1.76
   H2O + heparan sulfate, degradation product 16 => heparan sulfate, degradation product 17 + L-iduronic acid  (compartment l)
   Genes: IDUA

19. HMR_7243
   H2O + heparan sulfate, degradation product 17 => heparan sulfate, degradation product 18 + sulfate  (compartment l)

20. HMR_7244, EC 3.10.1.1
   H2O + heparan sulfate, degradation product 18 => heparan sulfate, degradation product 19 + sulfate  (compartment l)
   Genes: SGSH

21. HMR_7245, EC 2.3.1.78
   acetyl-CoA [cytosol] + heparan sulfate, degradation product 19 [compartment l] => CoA [cytosol] + heparan sulfate, degradation product 20 [compartment l]
   Genes: HGSNAT

22. HMR_7246, EC 3.2.1.50
   H2O + heparan sulfate, degradation product 20 => heparan sulfate, degradation product 21 + N-acetylglucosamine  (compartment l)
   Genes: NAGLU

23. HMR_7247, EC 3.1.6.13
   H2O + heparan sulfate, degradation product 21 => heparan sulfate, degradation product 22 + sulfate  (compartment l)
   Genes: IDS

24. HMR_7248, EC 3.2.1.76
   H2O + heparan sulfate, degradation product 22 => heparan sulfate, degradation product 23 + L-iduronic acid  (compartment l)
   Genes: IDUA

25. HMR_7249
   H2O + heparan sulfate, degradation product 23 => heparan sulfate, degradation product 24 + sulfate  (compartment l)

26. HMR_7250, EC 3.2.1.50
   H2O + heparan sulfate, degradation product 24 => heparan sulfate, degradation product 25 + N-acetylglucosamine  (compartment l)
   Genes: NAGLU

27. HMR_7251
   3 H2O + heparan sulfate, degradation product 25 => D-xylose + 2 galactose + glucuronate  (compartment l)

28. HMR_7571, EC 3.2.1.31
   H2O + hyaluronate => glucuronate + hyaluronan degradation product 1  (compartment l)
   Genes: KL or GUSB

29. HMR_7572, EC 3.2.1.52
   H2O + hyaluronan degradation product 1 => hyaluronan biosynthesis, precursor 1 + N-acetylglucosamine  (compartment l)
   Genes: HEXB or HEXD or HEXA

30. HMR_7573
   2 H2O + hyaluronan biosynthesis, precursor 1 => glucuronate + N-acetylglucosamine  (compartment l)
   Genes: GUSB

Subsystem: Heparan sulfate degradation